AGORA2 Escherichia coli ONT H33 str C48 93: Citric acid cycle
Organism: Escherichia coli ONT H33 str C48 93
23 reactions and 30 genes.

reaction | equation | compartment | EC | gene rule | PMID
aconitase (half-reaction A, Citrate hydro-lyase) | Citrate <-> cis-Aconitate + Water | cytosol | 4.2.1.3 | C4893_RS21935 or (C4893_RS17120 and C4893_RS17120) | -
aconitase (half-reaction B, Isocitrate hydro-lyase) | cis-Aconitate + Water <-> Isocitrate | cytosol | 4.2.1.3 | C4893_RS21935 or (C4893_RS17120 and C4893_RS17120) | -
isocitrate dehydrogenase NAD irreversible | Isocitrate + Nicotinamide adenine dinucleotide -> 2-Oxoglutarate + Carbon dioxide + Nicotinamide adenine dinucleotide - reduced | cytosol | - | - | -
2-oxoglutarate dehydrogenase | 2-Oxoglutarate + proton + Thiamine diphosphate -> 3-Carboxy-1-hydroxypropyl-ThPP + Carbon dioxide | cytosol | 1.2.4.2 | 1090930.3.117_13.peg or 1090930.3.1784_11.peg or 1090930.3.1785_12.peg | -
3-Carboxy-1-hydroxypropyl-ThPP:lipoamide | 3-Carboxy-1-hydroxypropyl-ThPP + lipoamide <-> S-Succinyldihydrolipoamide + Thiamine diphosphate | cytosol | 1.2.4.2 | 1090930.3.117_13.peg or 1090930.3.1784_11.peg or 1090930.3.1785_12.peg | -
Isocitrate Dehydrogenase (NADP) | Isocitrate + Nicotinamide adenine dinucleotide phosphate -> 2-Oxoglutarate + Carbon dioxide + Nicotinamide adenine dinucleotide phosphate - reduced | cytosol | 1.1.1.42 | 1090930.3.1008_7.peg | -
Isocitrate lyase | Isocitrate -> glyoxylate + Succinate | cytosol | 4.1.3.1 | 1090930.3.4138_41.peg | -
succinate dehydrogenase | Flavin adenine dinucleotide oxidized + Succinate -> Flavin adenine dinucleotide reduced + Fumarate | cytosol | - | - | -
fumarate reductase | Fumarate + Menaquinol 8 -> Menaquinone 8 + Succinate | cytosol | 1.3.99.1 | 1090930.3.4296_26.peg or 1090930.3.4297_24.peg | -
succinate dehydrogenase (irreversible) (menaquinone8) | Menaquinone 8 + Succinate -> Fumarate + Menaquinol 8 | cytosol | - | 1090930.3.1779_29.peg or 1090930.3.1780_33.peg | -
fumarate reductase | 2-Demethylmenaquinol 8 + Fumarate -> 2-Demethylmenaquinone 8 + Succinate | cytosol | 1.3.99.1 | 1090930.3.4296_26.peg or 1090930.3.4297_24.peg | -
succinate dehydrogenase (irreversible) | Ubiquinone-8 + Succinate -> Fumarate + Ubiquinol-8 | cytosol | 1.3.5.2 | 1090930.3.1779_29.peg or 1090930.3.1780_33.peg | -
fumarate reductase | Fumarate + Ubiquinol-8 -> Ubiquinone-8 + Succinate | cytosol | 1.3.99.1 | - | -
succinyl-CoA synthetase (ADP-forming) | ATP + Coenzyme A + Succinate <-> ADP + hydrogenphosphate + Succinyl-CoA | cytosol | 6.2.1.5 | 1090930.3.1786_21.peg or 1090930.3.1787_20.peg | -
succinyl-CoA:enzyme N6-(dihydrolipoyl)lysine S-succinyltransferase, irreversible | dihydrolipoamide + Succinyl-CoA -> S-Succinyldihydrolipoamide + Coenzyme A | cytosol | - | 1090930.3.117_13.peg or 1090930.3.1784_11.peg or 1090930.3.1785_12.peg | -
Fumarase | Fumarate + Water <-> L-malate | cytosol | 4.2.1.2 | 1090930.3.1601_36.peg or 1090930.3.1602_34.peg or 1090930.3.4263_35.peg or 1090930.3.4281_36.peg | -
(S)-Malate:FAD oxidoreductase, irreversible | Flavin adenine dinucleotide oxidized + L-malate -> Flavin adenine dinucleotide reduced + Oxaloacetate | cytosol | - | C4893_RS11935 | -
Malate Dehydrogenase | L-malate + Nicotinamide adenine dinucleotide <-> proton + Nicotinamide adenine dinucleotide - reduced + Oxaloacetate | cytosol | 1.1.1.299, 1.1.1.37 | 1090930.3.3332_38.peg | -
Oxaloacetate synthase, reversible | Citrate + Coenzyme A + proton <-> Acetyl-CoA + Water + Oxaloacetate | cytosol | 2.3.3.1, 2.3.3.3, 4.1.3.7 | 1090930.3.1778.peg | -
phosphoenolpyruvate carboxykinase | ATP + Oxaloacetate -> ADP + Carbon dioxide + Phosphoenolpyruvate | cytosol | 4.1.1.49 | - | -
malic enzyme (NAD) | L-malate + Nicotinamide adenine dinucleotide -> Carbon dioxide + Nicotinamide adenine dinucleotide - reduced + Pyruvate | cytosol | 1.1.1.38 | C4893_RS00300 | -
Citrate Lyase | Citrate -> Acetate + Oxaloacetate | cytosol | 4.1.3.6 | C4893_RS19965 or C4893_RS19970 or C4893_RS19960 | -
succinate dehyrdogenase | Flavin adenine dinucleotide reduced + Ubiquinone-8 <-> Flavin adenine dinucleotide oxidized + Ubiquinol-8 | cytosol | 1.3.99.1 | ((C4893_RS14355 or C4893_RS02700) and (C4893_RS02695 or C4893_RS14360)) or C4893_RS14370 or C4893_RS14365 | -